A KEGG organism pathway
Organism: Enterobacter ludwigii EcWSU1 (Prokaryotes > Bacteria > Enterobacteria > Enterobacter) (part 2 of 2)
Projected from a reference pathway through KEGG orthologs, so not all of it need apply to this organism.

[Reaction sequence 9]
8) 5-Methoxy-2-methyl-3-(all-trans-polyprenyl)benzene-1,4-diol => 3-Demethylubiquinol. 5-Methoxy-2-methyl-3-(all-trans-polyprenyl)benzene-1,4-diol + Prephenate + Acceptor <=> 3-Demethylubiquinol + Phenylpyruvate + CO2 + Reduced acceptor (R13441, EC 1.97.1.15). Catalysed by 2-(all-trans-polyprenyl)phenol 6-hydroxylase (prephenate) UbiU: yhbU; 2-(all-trans-polyprenyl)phenol 6-hydroxylase (prephenate) UbiV: yhbV.
9) 3-Demethylubiquinol => Ubiquinol. Reaction R12657 (ubiG), as in step 9 of reaction sequence 5.

[Reaction sequence 10]
1) L-Aspartate => Iminoaspartate. L-Aspartate + Oxygen <=> Iminoaspartate + Hydrogen peroxide (R00481, EC 1.4.3.16). Catalysed by L-aspartate oxidase: nadB (EcWSU1_03388). Alternatively: L-Aspartate + NAD+ <=> Iminoaspartate + NADH + H+ (R07410, EC 1.4.1.21). Catalysed by aspartate dehydrogenase: nadX (EcWSU1_03724). Alternatively: L-Aspartate + NADP+ <=> Iminoaspartate + NADPH + H+ (R07407, EC 1.4.1.21). Catalysed by aspartate dehydrogenase: nadX.
2) Iminoaspartate => Quinolinate. Quinolinate + 2 H2O + Orthophosphate <=> Iminoaspartate + Glycerone phosphate (R04292, EC 2.5.1.72). Catalysed by quinolinate synthase: nadA (EcWSU1_01293).
3) Quinolinate => Nicotinate D-ribonucleotide. Nicotinate D-ribonucleotide + Diphosphate + CO2 <=> Quinolinate + 5-Phospho-alpha-D-ribose 1-diphosphate (R03348, EC 2.4.2.19). Catalysed by nicotinate-nucleotide pyrophosphorylase (carboxylating): nadC (EcWSU1_00722).
4) Nicotinate D-ribonucleotide => Deamino-NAD+. ATP + Nicotinate D-ribonucleotide <=> Diphosphate + Deamino-NAD+ (R03005, EC 2.7.7.18). Catalysed by nicotinate-nucleotide adenylyltransferase: nadD (EcWSU1_01221).
5) Deamino-NAD+ => NAD+. ATP + Deamino-NAD+ + Ammonia <=> AMP + Diphosphate + NAD+ (R00189, EC 6.3.1.5). Catalysed by NAD+ synthase: nadE (EcWSU1_01788).

[Reaction sequence 11]
1) D-Erythrose 4-phosphate <=> 4-Phospho-D-erythronate. D-Erythrose 4-phosphate + NAD+ + H2O <=> 4-Phospho-D-erythronate + NADH + H+ (R01825, EC 1.2.1.72). Catalysed by D-erythrose 4-phosphate dehydrogenase: epd (EcWSU1_03718).
2) 4-Phospho-D-erythronate <=> 2-Oxo-3-hydroxy-4-phosphobutanoate. 4-Phospho-D-erythronate + NAD+ <=> 2-Oxo-3-hydroxy-4-phosphobutanoate + NADH + H+ (R04210, EC 1.1.1.290). Catalysed by erythronate-4-phosphate dehydrogenase: pdxB (EcWSU1_03199).
3) 2-Oxo-3-hydroxy-4-phosphobutanoate <=> O-Phospho-4-hydroxy-L-threonine. O-Phospho-4-hydroxy-L-threonine + 2-Oxoglutarate <=> 2-Oxo-3-hydroxy-4-phosphobutanoate + L-Glutamate (R05085, EC 2.6.1.52). Catalysed by phosphoserine aminotransferase: serC (EcWSU1_01493).
4) O-Phospho-4-hydroxy-L-threonine => 2-Amino-3-oxo-4-phosphonooxybutyrate. O-Phospho-4-hydroxy-L-threonine + NAD+ <=> 2-Amino-3-oxo-4-phosphonooxybutyrate + NADH + H+ (R05681, EC 1.1.1.262). Catalysed by 4-hydroxythreonine-4-phosphate dehydrogenase: pdxA (EcWSU1_00667).
5) 2-Amino-3-oxo-4-phosphonooxybutyrate => 3-Amino-2-oxopropyl phosphate. 2-Amino-3-oxo-4-phosphonooxybutyrate <=> 3-Amino-2-oxopropyl phosphate + CO2 (R07406, EC 1.1.1.262). Catalysed by 4-hydroxythreonine-4-phosphate dehydrogenase: pdxA.
6) 3-Amino-2-oxopropyl phosphate => Pyridoxine phosphate. 3-Amino-2-oxopropyl phosphate + 1-Deoxy-D-xylulose 5-phosphate <=> Pyridoxine phosphate + Orthophosphate + 2 H2O (R05838, EC 2.6.99.2). Catalysed by pyridoxine 5-phosphate synthase: pdxJ (EcWSU1_03377).
7) Pyridoxine phosphate => Pyridoxal phosphate. Pyridoxine phosphate + Oxygen <=> Hydrogen peroxide + Pyridoxal phosphate (R00278, EC 1.4.3.5). Catalysed by pyridoxamine 5'-phosphate oxidase: pdxH (EcWSU1_01917).

[Reaction sequence 12]
1) L-Glutamine => Carbamoyl phosphate. 2 ATP + L-Glutamine + HCO3- + H2O <=> 2 ADP + Orthophosphate + L-Glutamate + Carbamoyl phosphate (R00575, EC 6.3.5.5). Catalysed by carbamoyl-phosphate synthase large subunit: carB (EcWSU1_00658); carbamoyl-phosphate synthase small subunit: carA (EcWSU1_00657).
2) Carbamoyl phosphate => N-Carbamoyl-L-aspartate. Carbamoyl phosphate + L-Aspartate <=> Orthophosphate + N-Carbamoyl-L-aspartate (R01397, EC 2.1.3.2). Catalysed by aspartate carbamoyltransferase catalytic subunit: pyrB (EcWSU1_00467); aspartate carbamoyltransferase regulatory subunit: pyrI (EcWSU1_00466).
3) N-Carbamoyl-L-aspartate => (S)-Dihydroorotate. (S)-Dihydroorotate + H2O <=> N-Carbamoyl-L-aspartate (R01993, EC 3.5.2.3). Catalysed by dihydroorotase: EcWSU1_00445, pyrC (EcWSU1_01654).
4) (S)-Dihydroorotate => Orotate. (S)-Dihydroorotate + Quinone <=> Orotate + Hydroquinone (R01868, EC 1.3.5.2). Catalysed by dihydroorotate dehydrogenase: pyrD (EcWSU1_01528).
5) Orotate + 5-Phospho-alpha-D-ribose 1-diphosphate => Orotidine 5'-phosphate. Orotidine 5'-phosphate + Diphosphate <=> Orotate + 5-Phospho-alpha-D-ribose 1-diphosphate (R01870, EC 2.4.2.10). Catalysed by orotate phosphoribosyltransferase: pyrE (EcWSU1_00097).
6) Orotidine 5'-phosphate => UMP. Orotidine 5'-phosphate <=> UMP + CO2 (R00965, EC 4.1.1.23). Catalysed by orotidine-5'-phosphate decarboxylase: pyrF (EcWSU1_02500).

[Reaction sequence 13]
1) UMP <=> UDP. ATP + UMP <=> ADP + UDP (R00158, EC 2.7.4.22). Catalysed by uridylate kinase: pyrH (EcWSU1_00781).
2) UDP <=> UTP. ATP + UDP <=> ADP + UTP (R00156, EC 2.7.4.6). Catalysed by nucleoside-diphosphate kinase: ndk (EcWSU1_03334).
3) UTP => CTP. ATP + UTP + Ammonia <=> ADP + Orthophosphate + CTP (R00571, EC 6.3.4.2). Catalysed by CTP synthase: pyrG (EcWSU1_03588). Alternatively: ATP + UTP + L-Glutamine + H2O <=> ADP + Orthophosphate + CTP + L-Glutamate (R00573, EC 6.3.4.2). Catalysed by CTP synthase: pyrG.
4) CTP <=> CDP. ATP + CDP <=> ADP + CTP (R00570, EC 2.7.4.6). Catalysed by nucleoside-diphosphate kinase: ndk.

[Reaction sequence 14]
1) L-Valine <=> 3-Methyl-2-oxobutanoic acid. L-Valine + 2-Oxoglutarate <=> 3-Methyl-2-oxobutanoic acid + L-Glutamate (R01214, EC 2.6.1.42). Catalysed by branched-chain amino acid aminotransferase: ilvE (EcWSU1_04398).
2) 3-Methyl-2-oxobutanoic acid => 2-Dehydropantoate. 5,10-Methylenetetrahydrofolate + 3-Methyl-2-oxobutanoic acid + H2O <=> Tetrahydrofolate + 2-Dehydropantoate (R01226, EC 2.1.2.11). Catalysed by 3-methyl-2-oxobutanoate hydroxymethyltransferase: panB (EcWSU1_00751).
3) 2-Dehydropantoate => (R)-Pantoate. (R)-Pantoate + NADP+ <=> 2-Dehydropantoate + NADPH + H+ (R02472, EC 1.1.1.169). Catalysed by 2-dehydropantoate 2-reductase: panE (EcWSU1_00948), EcWSU1_01075.
4) New starting compound: L-Aspartate => beta-Alanine. L-Aspartate <=> beta-Alanine + CO2 (R00489, EC 4.1.1.11). Catalysed by aspartate 1-decarboxylase: panD (EcWSU1_00749).
5) (R)-Pantoate + beta-Alanine => Pantothenate. ATP + (R)-Pantoate + beta-Alanine <=> AMP + Diphosphate + Pantothenate (R02473, EC 6.3.2.1). Catalysed by pantoate--beta-alanine ligase: panC (EcWSU1_00750).

[Reaction sequence 15]
1) Pantothenate => D-4'-Phosphopantothenate. ATP + Pantothenate <=> ADP + D-4'-Phosphopantothenate (R03018, EC 2.7.1.33). Catalysed by type I pantothenate kinase: coaA (EcWSU1_00202).
2) D-4'-Phosphopantothenate => (R)-4'-Phosphopantothenoyl-L-cysteine. CTP + D-4'-Phosphopantothenate + L-Cysteine <=> CMP + Diphosphate + (R)-4'-Phosphopantothenoyl-L-cysteine (R04231, EC 6.3.2.5). Catalysed by phosphopantothenoylcysteine decarboxylase / phosphopantothenate---cysteine ligase: coaBC (EcWSU1_00103).
3) (R)-4'-Phosphopantothenoyl-L-cysteine => Pantetheine 4'-phosphate. (R)-4'-Phosphopantothenoyl-L-cysteine <=> Pantetheine 4'-phosphate + CO2 (R03269, EC 4.1.1.36). Catalysed by phosphopantothenoylcysteine decarboxylase / phosphopantothenate---cysteine ligase: coaBC.
4) Pantetheine 4'-phosphate => Dephospho-CoA. ATP + Pantetheine 4'-phosphate <=> Diphosphate + Dephospho-CoA (R03035, EC 2.7.7.3). Catalysed by pantetheine-phosphate adenylyltransferase: coaD (EcWSU1_00107).
5) Dephospho-CoA => CoA. ATP + Dephospho-CoA <=> ADP + CoA (R00130, EC 2.7.1.24). Catalysed by dephospho-CoA kinase: coaE (EcWSU1_00716).

[Reaction sequence 16]
1) Pimeloyl-[acyl-carrier protein] => 8-Amino-7-oxononanoate. Pimeloyl-[acyl-carrier protein] + L-Alanine <=> 8-Amino-7-oxononanoate + Acyl-carrier protein + CO2 (R10124, EC 2.3.1.47). Catalysed by 8-amino-7-oxononanoate synthase: bioF (EcWSU1_01319).
2) New starting compound: Pimeloyl-CoA => 8-Amino-7-oxononanoate. Pimeloyl-CoA + L-Alanine <=> 8-Amino-7-oxononanoate + CoA + CO2 (R03210, EC 2.3.1.47). Catalysed by 8-amino-7-oxononanoate synthase: bioF.
3) 8-Amino-7-oxononanoate => 7,8-Diaminononanoate. S-Adenosyl-L-methionine + 8-Amino-7-oxononanoate <=> S-Adenosyl-4-methylthio-2-oxobutanoate + 7,8-Diaminononanoate (R03231, EC 2.6.1.62). Catalysed by adenosylmethionine---8-amino-7-oxononanoate aminotransferase: bioA (EcWSU1_01317).
4) 7,8-Diaminononanoate => Dethiobiotin. ATP + 7,8-Diaminononanoate + CO2 <=> ADP + Orthophosphate + Dethiobiotin (R03182, EC 6.3.3.3). Catalysed by dethiobiotin synthetase: bioD (EcWSU1_01321), ynfK (EcWSU1_01984).
5) Dethiobiotin => Biotin. Dethiobiotin + Sulfur donor + 2 S-Adenosyl-L-methionine + 2 e- + 2 H+ <=> Biotin + 2 L-Methionine + 2 5'-Deoxyadenosine (R01078, EC 2.8.1.6). Catalysed by biotin synthase: bioB (EcWSU1_01318).

[Reaction sequence 17]
1) GTP => (8S)-3',8-Cyclo-7,8-dihydroguanosine 5'-triphosphate. GTP + S-Adenosyl-L-methionine + Reduced acceptor <=> (8S)-3',8-Cyclo-7,8-dihydroguanosine 5'-triphosphate + 5'-Deoxyadenosine + L-Methionine + Acceptor (R09394, EC 4.1.99.22). Catalysed by GTP 3',8-cyclase: moaA (EcWSU1_01325).
2) (8S)-3',8-Cyclo-7,8-dihydroguanosine 5'-triphosphate => Precursor Z. (8S)-3',8-Cyclo-7,8-dihydroguanosine 5'-triphosphate + H2O <=> Precursor Z + Diphosphate (R11372, EC 4.6.1.17). Catalysed by cyclic pyranopterin monophosphate synthase: moaC (EcWSU1_01327).
3) Precursor Z => Molybdopterin. Precursor Z + 2 Thiocarboxy-[sulfur-carrier protein] <=> Molybdopterin + 2 Sulfur-carrier protein (R09395, EC 2.8.1.12). Catalysed by molybdopterin synthase catalytic subunit: moaE (EcWSU1_01329).
4) Molybdopterin => Adenylated molybdopterin. ATP + Molybdopterin <=> Diphosphate + Adenylated molybdopterin (R09726, EC 2.7.7.75). Catalysed by molybdopterin adenylyltransferase: moaB (EcWSU1_01326); molybdopterin adenylyltransferase: mog (EcWSU1_00632).
5) Adenylated molybdopterin => Molybdoenzyme molybdenum cofactor. Adenylated molybdopterin + Molybdate <=> Molybdoenzyme molybdenum cofactor + AMP + H2O (R09735, EC 2.10.1.1). Catalysed by molybdopterin molybdotransferase: moeA (EcWSU1_01385).

[Reaction sequence 18]
1) IMP => N6-(1,2-Dicarboxyethyl)-AMP. GTP + IMP + L-Aspartate <=> GDP + Orthophosphate + N6-(1,2-Dicarboxyethyl)-AMP (R01135, EC 6.3.4.4). Catalysed by adenylosuccinate synthase: purA (EcWSU1_00377).
2) N6-(1,2-Dicarboxyethyl)-AMP => AMP. N6-(1,2-Dicarboxyethyl)-AMP <=> Fumarate + AMP (R01083, EC 4.3.2.2). Catalysed by adenylosuccinate lyase: purB (EcWSU1_01725).
3) AMP => ADP. ATP + AMP <=> 2 ADP (R00127, EC 2.7.4.3). Catalysed by adenylate kinase: adk (EcWSU1_01011).
4) ADP => ATP. ATP + NDP <=> ADP + Nucleoside triphosphate (R00331, EC 2.7.4.6). Catalysed by nucleoside-diphosphate kinase: ndk.

[Reaction sequence 19]
1) Octanoyl-[acp] => [Lipoyl-carrier protein E2]-N6-octanoyl-L-lysine. Octanoyl-[acp] + Lipoyl-carrier protein E2 <=> [Lipoyl-carrier protein E2]-N6-octanoyl-L-lysine + Acyl-carrier protein (R12427, EC 2.3.1.181). Catalysed by lipoyl(octanoyl) transferase: lipB (EcWSU1_01213).
2) [Lipoyl-carrier protein E2]-N6-octanoyl-L-lysine => Enzyme N6-(dihydrolipoyl)lysine. [Lipoyl-carrier protein E2]-N6-octanoyl-L-lysine + [Fe-S] cluster scaffold protein carrying a [4Fe-4S]2+ cluster + 2 S-Adenosyl-L-methionine + 2 Reduced [2Fe-2S] ferredoxin + 8 H+ <=> Enzyme N6-(dihydrolipoyl)lysine + [Fe-S] cluster scaffold protein + 2 Hydrogen sulfide + 4 Fe2+ + 2 L-Methionine + 2 5'-Deoxyadenosine + 2 Oxidized [2Fe-2S] ferredoxin (R12423, EC 2.8.1.8). Catalysed by lipoyl synthase: lipA (EcWSU1_01211).
3) From the substrate of step 1: Octanoyl-[acp] => [Glycine cleavage system H]-N6-octanoyl-L-lysine. Octanoyl-[acp] + Glycine cleavage system H <=> [Glycine cleavage system H]-N6-octanoyl-L-lysine + Acyl-carrier protein (R12428, EC 2.3.1.181). Catalysed by lipoyl(octanoyl) transferase: lipB.
4) [Glycine cleavage system H]-N6-octanoyl-L-lysine => Dihydrolipoylprotein. [Glycine cleavage system H]-N6-octanoyl-L-lysine + [Fe-S] cluster scaffold protein carrying a [4Fe-4S]2+ cluster + 2 S-Adenosyl-L-methionine + 2 Reduced [2Fe-2S] ferredoxin + 8 H+ <=> Dihydrolipoylprotein + [Fe-S] cluster scaffold protein + 2 Hydrogen sulfide + 4 Fe2+ + 2 L-Methionine + 2 5'-Deoxyadenosine + 2 Oxidized [2Fe-2S] ferredoxin (R12424, EC 2.8.1.8). Catalysed by lipoyl synthase: lipA.

[Reaction sequence 20]
1) L-Glutamate => gamma-L-Glutamyl-L-cysteine. ATP + L-Glutamate + L-Cysteine <=> ADP + Orthophosphate + gamma-L-Glutamyl-L-cysteine (R00894, EC 6.3.2.2). Catalysed by glutamate---cysteine ligase: gshA (EcWSU1_03503).
2) gamma-L-Glutamyl-L-cysteine => Glutathione. ATP + gamma-L-Glutamyl-L-cysteine + Glycine <=> ADP + Orthophosphate + Glutathione (R00497, EC 6.3.2.3). Catalysed by glutathione synthase: gshB (EcWSU1_03746).

[Reaction sequence 21 (genes listed for only part of it)]
1) Tetrahydrofolate => 5,10-Methylenetetrahydrofolate. 5,10-Methylenetetrahydrofolate + Glycine + H2O <=> Tetrahydrofolate + L-Serine (R00945, EC 2.1.2.1). Catalysed by glycine hydroxymethyltransferase: glyA1 (EcWSU1_03358).
2) 5,10-Methylenetetrahydrofolate <=> 5,10-Methenyltetrahydrofolate. 5,10-Methylenetetrahydrofolate + NADP+ <=> 5,10-Methenyltetrahydrofolate + NADPH (R01220, EC 1.5.1.5). Catalysed by methylenetetrahydrofolate dehydrogenase (NADP+) / methenyltetrahydrofolate cyclohydrolase: folD (EcWSU1_01042).
3) 5,10-Methenyltetrahydrofolate <=> 10-Formyltetrahydrofolate. 5,10-Methenyltetrahydrofolate + H2O <=> 10-Formyltetrahydrofolate + H+ (R01655, EC 3.5.4.9). Catalysed by methylenetetrahydrofolate dehydrogenase (NADP+) / methenyltetrahydrofolate cyclohydrolase: folD.
4) 10-Formyltetrahydrofolate => Tetrahydrofolate. Reaction R00943. No gene is listed for this step.

[Further reactions]
* Cob(II)yrinate a,c diamide => Adenosyl cobyrinate a,c diamide. 2 ATP + 2 Cob(II)yrinate a,c diamide + [Reduced NADPH---hemoprotein reductase] <=> 2 Triphosphate + 2 Adenosyl cobyrinate a,c diamide + [Oxidized NADPH---hemoprotein reductase] (R12184, EC 2.5.1.17). Catalysed by cob(I)alamin adenosyltransferase: btuR (EcWSU1_02513).
* Coproporphyrin III => Fe-coproporphyrin III. Fe-coproporphyrin III + 2 H+ <=> Coproporphyrin III + Fe2+ (R11329, EC 4.99.1.9). Catalysed by protoporphyrin/coproporphyrin ferrochelatase: hemH.
* D-Fructose 6-phosphate => D-Mannose 6-phosphate. D-Mannose 6-phosphate <=> D-Fructose 6-phosphate (R00772, EC 5.3.1.8). Catalysed by mannose-6-phosphate isomerase: manA (EcWSU1_01938), manA (EcWSU1_03671).
* D-Glucose 1-phosphate => UDP-glucose. UTP + D-Glucose 1-phosphate <=> Diphosphate + UDP-glucose (R00289, EC 2.7.7.9). Catalysed by UTP--glucose-1-phosphate uridylyltransferase: galU (EcWSU1_02591), galF (EcWSU1_02965).
* UDP-glucose => UDP-glucuronate. UDP-glucose + H2O + 2 NAD+ <=> UDP-glucuronate + 2 NADH + 2 H+ (R00286, EC 1.1.1.22). Catalysed by UDPglucose 6-dehydrogenase: ugd (EcWSU1_02955).
* Thiamin monophosphate => Thiamine. Thiamin monophosphate + H2O <=> Thiamine + Orthophosphate (R02135, EC 3.1.3.1). Catalysed by alkaline phosphatase: phoA.
* 3-Aminopropanal => beta-Alanine. 3-Aminopropanal + NAD+ + H2O <=> beta-Alanine + NADH + H+ (R00904, EC 1.2.1.3). Catalysed by aldehyde dehydrogenase (NAD+): betB (EcWSU1_00526).
* 8-Amino-7-(carboxyamino)nonanoate => Dethiobiotin. 8-Amino-7-(carboxyamino)nonanoate + ATP <=> Dethiobiotin + ADP + Orthophosphate (R12934, EC 6.3.3.3). Catalysed by dethiobiotin synthetase: bioD, ynfK.
* Chorismate => 4-Amino-4-deoxychorismate. Chorismate + L-Glutamine <=> 4-Amino-4-deoxychorismate + L-Glutamate (R01716, EC 2.6.1.85). Catalysed by para-aminobenzoate synthetase component II: pabA (EcWSU1_04161); para-aminobenzoate synthetase component I: pabB (EcWSU1_02736).
* 4-Amino-4-deoxychorismate => 4-Aminobenzoate. 4-Amino-4-deoxychorismate <=> 4-Aminobenzoate + Pyruvate (R05553, EC 4.1.3.38). Catalysed by 4-amino-4-deoxychorismate lyase: pabC (EcWSU1_01690).
* Phylloquinone => Phylloquinol. Phylloquinone + NADH + H+ <=> Phylloquinol + NAD+ (R03816, EC 1.6.5.2). Catalysed by NAD(P)H dehydrogenase (quinone): wrbA (EcWSU1_01600); NAD(P)H dehydrogenase (quinone): qorB (EcWSU1_00406).
* Heme => Heme O. Heme + H2O + trans,trans-Farnesyl diphosphate <=> Heme O + Diphosphate (R07411, EC 2.5.1.141). Catalysed by heme o synthase: cyoE (EcWSU1_00951).
* GTP => 7,8-Dihydroneopterin 3'-triphosphate. GTP + H2O <=> 7,8-Dihydroneopterin 3'-triphosphate + Formate (R00424, EC 3.5.4.16). Catalysed by GTP cyclohydrolase IA: folE.
* 7,8-Dihydroneopterin 3'-triphosphate => 6-Pyruvoyltetrahydropterin. 7,8-Dihydroneopterin 3'-triphosphate <=> 6-Pyruvoyltetrahydropterin + Triphosphate (R04286, EC 4.2.3.12). Catalysed by 6-pyruvoyltetrahydropterin/6-carboxytetrahydropterin synthase: queD (EcWSU1_03580).
* 4-Methyl-5-(2-phosphooxyethyl)thiazole + 4-Amino-5-hydroxymethyl-2-methylpyrimidine diphosphate => Thiamin monophosphate. 4-Amino-5-hydroxymethyl-2-methylpyrimidine diphosphate + 4-Methyl-5-(2-phosphooxyethyl)thiazole <=> Diphosphate + Thiamin monophosphate (R03223, EC 2.5.1.3). Catalysed by thiamine-phosphate pyrophosphorylase: thiE.
* Menaquinone => Menaquinol. Menaquinone + H+ + NADH <=> Menaquinol + NAD+ (R02964, EC 1.6.5.2). Catalysed by NAD(P)H dehydrogenase (quinone): wrbA; NAD(P)H dehydrogenase (quinone): qorB.
* NAD+ => NADP+. ATP + NAD+ <=> ADP + NADP+ (R00104, EC 2.7.1.23). Catalysed by NAD+ kinase: ppnK (EcWSU1_03425).
* Dihydrofolate <=> Folate. Dihydrofolate + NAD+ <=> Folate + NADH + H+ (R02235, EC 1.5.1.3). Catalysed by dihydrofolate reductase: folA.
* Folate => Tetrahydrofolate. Tetrahydrofolate + 2 NAD+ <=> Folate + 2 NADH + 2 H+ (R00937, EC 1.5.1.3). Catalysed by dihydrofolate reductase: folA.
* Tetrahydrofolate <=> THF-L-glutamate. ATP + Tetrahydrofolate + L-Glutamate <=> ADP + Orthophosphate + THF-L-glutamate (R00942, EC 6.3.2.17). Catalysed by dihydrofolate synthase / folylpolyglutamate synthase: folC.
* Folate => Tetrahydrofolate. Tetrahydrofolate + 2 NADP+ <=> Folate + 2 NADPH + 2 H+ (R00940, EC 1.5.1.3). Catalysed by dihydrofolate reductase: folA.
* Dihydrofolate <=> Folate. Dihydrofolate + NADP+ <=> Folate + NADPH + H+ (R02236, EC 1.5.1.3). Catalysed by dihydrofolate reductase: folA.
* UDP-glucuronate <=> UDP-D-galacturonate (R01385, EC 5.1.3.6). Catalysed by UDP-glucuronate 4-epimerase: rfbB (EcWSU1_02954).
* 4-Amino-5-hydroxymethyl-2-methylpyrimidine => 4-Amino-2-methyl-5-(phosphooxymethyl)pyrimidine. ATP + 4-Amino-5-hydroxymethyl-2-methylpyrimidine <=> ADP + 4-Amino-2-methyl-5-(phosphooxymethyl)pyrimidine (R03471, EC 2.7.1.49). Catalysed by hydroxymethylpyrimidine/phosphomethylpyrimidine kinase: thiD.
* 5-(2-Hydroxyethyl)-4-methylthiazole => 4-Methyl-5-(2-phosphooxyethyl)thiazole. ATP + 5-(2-Hydroxyethyl)-4-methylthiazole <=> ADP + 4-Methyl-5-(2-phosphooxyethyl)thiazole (R04448, EC 2.7.1.50). Catalysed by hydroxyethylthiazole kinase: thiM (EcWSU1_03020).
* Enzyme N6-(dihydrolipoyl)lysine <=> Enzyme N6-(lipoyl)lysine. Enzyme N6-(dihydrolipoyl)lysine + NAD+ <=> Enzyme N6-(lipoyl)lysine + NADH + H+ (R07618, EC 1.8.1.4). Catalysed by dihydrolipoyl dehydrogenase: lpdA (EcWSU1_00732).
* Pyridoxal <=> Pyridoxal phosphate. ATP + Pyridoxal <=> ADP + Pyridoxal phosphate (R00174, EC 2.7.1.35). Catalysed by pyridoxine kinase: pdxY (EcWSU1_01919), pdxK (EcWSU1_03253).
* L-Methionine => S-Adenosyl-L-methionine. Orthophosphate + Diphosphate + S-Adenosyl-L-methionine <=> ATP + L-Methionine + H2O (R00177, EC 2.5.1.6). Catalysed by S-adenosylmethionine synthetase: metK (EcWSU1_03741).
* Nicotinamide => Nicotinate. Nicotinamide + H2O <=> Nicotinate + Ammonia (R01268, EC 3.5.1.19). Catalysed by nicotinamidase/pyrazinamidase: pncA (EcWSU1_01761).
* Nicotinate => Nicotinate D-ribonucleotide. Nicotinate D-ribonucleotide + Diphosphate + ADP + Orthophosphate <=> Nicotinate + 5-Phospho-alpha-D-ribose 1-diphosphate + ATP + H2O + H+ (R01724, EC 6.3.4.21). Catalysed by nicotinate phosphoribosyltransferase: pncB (EcWSU1_01521).
* Cob(I)alamin => Cobamide coenzyme. ATP + Cob(I)alamin <=> Triphosphate + Cobamide coenzyme (R01492, EC 2.5.1.17). Catalysed by cob(I)alamin adenosyltransferase: btuR.
* Pyridoxine <=> Pyridoxine phosphate. ATP + Pyridoxine <=> ADP + Pyridoxine phosphate (R01909, EC 2.7.1.35). Catalysed by pyridoxine kinase: pdxY, pdxK.
* L-Cysteine => [Enzyme]-S-sulfanylcysteine. [Enzyme]-cysteine + L-Cysteine <=> [Enzyme]-S-sulfanylcysteine + L-Alanine (R07460, EC 2.8.1.7). Catalysed by cysteine desulfurase: iscS (EcWSU1_03349).
* Octanoic acid => [Lipoyl-carrier protein E2]-N6-octanoyl-L-lysine. ATP + Octanoic acid + Lipoyl-carrier protein E2 <=> [Lipoyl-carrier protein E2]-N6-octanoyl-L-lysine + AMP + Diphosphate (R12429, EC 6.3.1.20). Catalysed by lipoate---protein ligase: lplA (EcWSU1_00606).
* 7,8-Dihydrobiopterin => Tetrahydrobiopterin. Tetrahydrobiopterin + NADP+ <=> 7,8-Dihydrobiopterin + NADPH + H+ (R11765, EC 1.5.1.3). Catalysed by dihydrofolate reductase: folA.
* THF-polyglutamate <=> THF-polyglutamate. ATP + THF-polyglutamate(n) + L-Glutamate <=> ADP + Orthophosphate + THF-polyglutamate(n+1) (R04241, EC 6.3.2.17). Catalysed by dihydrofolate synthase / folylpolyglutamate synthase: folC.

[Other genes on the map]
* yhbT (EcWSU1_03959): YhbT [K24843]

The pathway described above: Biosynthesis of cofactors - Enterobacter ludwigii EcWSU1
KEGG pathway eec01240

[Modules complete in this genome]
* Riboflavin biosynthesis, plants and bacteria, GTP => riboflavin/FMN/FAD (M00125)
* Tetrahydrofolate biosynthesis, GTP => THF (M00126)
* Thiamine biosynthesis, prokaryotes, AIR (+ DXP/tyrosine) => TMP/TPP (M00127)
* Adenine ribonucleotide biosynthesis, IMP => ADP,ATP (M00049)
* De novo pyrimidine biosynthesis, glutamine (+ PRPP) => UMP (M00051)
* Pyrimidine ribonucleotide biosynthesis, UMP => UDP/UTP,CDP/CTP (M00052)
* NAD biosynthesis, aspartate => quinolinate => NAD (M00115)
* Menaquinone biosynthesis, chorismate (+ polyprenyl-PP) => menaquinol (M00116)
* Ubiquinone biosynthesis, prokaryotes, chorismate (+ polyprenyl-PP) => ubiquinol (M00117)
* Glutathione biosynthesis, glutamate => glutathione (M00118)
* Pantothenate biosynthesis, valine/L-aspartate => pantothenate (M00119)
* Coenzyme A biosynthesis, pantothenate => CoA (M00120)
* Heme biosynthesis, plants and bacteria, glutamate => heme (M00121)
* Biotin biosynthesis, pimeloyl-ACP/CoA => biotin (M00123)
* Pyridoxal phosphate biosynthesis, erythrose-4P => pyridoxal-P (M00124)
* Pimeloyl-ACP biosynthesis, BioC-BioH pathway, malonyl-ACP => pimeloyl-ACP (M00572)
* Siroheme biosynthesis, glutamyl-tRNA => siroheme (M00846)
* Lipoic acid biosynthesis, plants and bacteria, octanoyl-ACP => dihydrolipoyl-E2/H (M00881)
* Molybdenum cofactor biosynthesis, GTP => molybdenum cofactor (M00880)
* Ubiquinone biosynthesis, O2-independent, prokaryotes, chorismate (+ polyprenyl-PP) => ubiquinol (M00989)
